Cardiolipin Biosynthesis CL(a-13:0/a-17:0/i-18:0/i-20:0)[rac] (SMP0418975)

Organism: Mus musculus
Category: Metabolite Pathway / Metabolic

Description:
Cardiolipin (CL) is an important component of the inner mitochondrial membrane where it constitutes about 20% of the total lipid composition. It is essential for the optimal function of numerous enzymes that are involved in mitochondrial energy metabolism (Wikipedia). Cardiolipin biosynthesis occurs mainly in the mitochondria, but there also exists an alternative synthesis route for CDP-diacylglycerol that takes place in the endoplasmic reticulum. This second route may supplement this pathway. All membrane-localized enzymes are coloured dark green in the image. First, dihydroxyacetone phosphate (or glycerone phosphate) from glycolysis is used by the cytosolic enzyme glycerol-3-phosphate dehydrogenase [NAD(+)] to synthesize sn-glycerol 3-phosphate. Second, the mitochondrial outer membrane enzyme glycerol-3-phosphate acyltransferase esterifies an acyl-group to the sn-1 position of sn-glycerol 3-phosphate to form 1-acyl-sn-glycerol 3-phosphate (lysophosphatidic acid or LPA). Third, the enzyme 1-acyl-sn-glycerol-3-phosphate acyltransferase converts LPA into phosphatidic acid (PA or 1,2-diacyl-sn-glycerol 3-phosphate) by esterifying an acyl-group to the sn-2 position of the glycerol backbone. PA is then transferred to the inner mitochondrial membrane to continue cardiolipin synthesis. Fourth, magnesium-dependent phosphatidate cytidylyltransferase catalyzes the conversion of PA into CDP-diacylglycerol. Fifth, CDP-diacylglycerol--glycerol-3-phosphate 3-phosphatidyltransferase synthesizes phosphatidylglycerophosphate (PGP). Sixth, phosphatidylglycerophosphatase and protein-tyrosine phosphatase dephosphorylates PGP to form phosphatidylglycerol (PG). Last, cardiolipin synthase catalyzes the synthesis of cardiolipin by transferring a phosphatidyl group from a second CDP-diacylglycerol to PG. It requires a divalent metal cation cofactor.

References:
PMID 3027100, PMID 3755721, PMID 3015943, PMID 1721057, PMID 16682971, PMID 16141072